D-Glutamine and D-glutamate metabolism in Nitrosococcus oceani (strain ATCC 19707 / NCIMB 11848)
Subsystem of Path2Models BMID000000140901, a genome-scale metabolic model of Nitrosococcus oceani (strain ATCC 19707 / NCIMB 11848). It holds 6 reactions and 24 genes.
The model assigns no subsystems; reactions are grouped by the KEGG pathway of their KEGG reaction, so a group may be only a fragment of its pathway. Arrows are two-way because the pipeline did not curate directions.

1. UDP-N-acetylmuramoyl-L-alanine:D-glutamate ligase(ADP-forming) (MNXR5205_i), EC 6.3.2.9
   H(+) + ADP + phosphate + UDP-N-acetylmuramoyl-L-alanyl-D-glutamate(4-) <-> UDP-N-acetylmuramoyl-L-alaninate(3-) + ATP + D-glutamate  (intracellular)
   Genes: Noc_2863 or MetaCyc_GCI3_2912_MONOMER

2. glutamate racemase (MNXR31606_i), EC 5.1.1.3
   L-glutamate <-> D-glutamate  (intracellular)

3. UDP-N-acetylmuramate:L-alanine ligase (ADP-forming) (MNXR55986_i), EC 6.3.2.8
   H(+) + UDP-N-acetylmuramoyl-L-alaninate(3-) + ADP + phosphate <-> ATP + L-alanine zwitterion + UDP-N-acetyl-alpha-D-muramate  (intracellular)
   Genes: Noc_2860 or MetaCyc_GCI3_2390_MONOMER or MetaCyc_GCI3_2909_MONOMER

4. L-Glutamine amidohydrolase (MNXR32746_i), EC 1.4.1.13, 1.4.7.1, 3.5.1.2, 3.5.1.38, 4.3.3.6, 6.3.5.4, 6.3.5.5
   H2O + L-glutamine zwitterion <-> NH4(+) + L-glutamate  (intracellular)
   Genes: Noc_2652 or MetaCyc_GCI3_102_MONOMER or MetaCyc_GCI3_784_MONOMER or MetaCyc_GCI3_1622_MONOMER or MetaCyc_GCI3_1623_MONOMER or MetaCyc_GCI3_1997_MONOMER or MetaCyc_GCI3_2007_MONOMER or MetaCyc_GCI3_2522_MONOMER or MetaCyc_GCI3_2618_MONOMER or MetaCyc_GCI3_3009_MONOMER

5. L-glutamate:NAD+ oxidoreductase (deaminating) (MNXR32818_i), EC 1.4.1.2, 1.4.1.3, 1.4.1.4
   H2O + NAD(+) + L-glutamate <-> H(+) + NADH(2-) + NH4(+) + 2-oxoglutarate  (intracellular)
   Genes: Noc_2978 or Noc_2054 or Noc_0864 or Noc_1138 or Noc_1603 or Noc_1604 or MetaCyc_GCI3_3030_MONOMER

6. L-Glutamate:NADP+ oxidoreductase (deaminating) (MNXR33333_i), EC 1.4.1.13, 1.4.1.2, 1.4.1.3, 1.4.1.4
   H2O + NADP(+) + L-glutamate <-> H(+) + NH4(+) + 2-oxoglutarate + NADPH  (intracellular)
   Genes: Noc_2054 or Noc_0864 or Noc_1138 or Noc_1603 or Noc_1604 or Noc_2978 or MetaCyc_GCI3_102_MONOMER or MetaCyc_GCI3_871_MONOMER or MetaCyc_GCI3_1622_MONOMER or MetaCyc_GCI3_3009_MONOMER or MetaCyc_GCI3_2087_MONOMER